# Other glycan degradation - Bacillus amyloliquefaciens IT-45
KEGG pathway bami00511
Organism: Bacillus amyloliquefaciens IT-45 (Prokaryotes > Bacteria > Bacilli > Bacillus)
Derived from the reference map by orthology, which does not show that the pathway is active here.
Class: Metabolism > Glycan biosynthesis and metabolism

Genes:
  KSO_002620: mannosyl-glycoprotein endo-beta-N-acetylglucosaminidase [K23989; EC 3.2.1.96]
  KSO_009675: glucosylceramidase [K01201; EC 3.2.1.45]
